One subsystem of EMBL GEMs Corynebacterium matruchotii ATCC 14266, a genome-scale metabolic model of Corynebacterium matruchotii ATCC 14266: 7 reactions and 4 genes.
The model file names no subsystems; reactions are grouped by the subsystem or pathway that their identifiers have in BiGG, VMH, KEGG or MetaCyc, so a group may be only a fragment of its pathway.

1. Aldehyde dehydrogenase  formaldehyde  NAD, EC 1.2.1.46
   Formaldehyde + H2O + Nicotinamide adenine dinucleotide => Formate + 2 H+ + Nicotinamide adenine dinucleotide - reduced  (cytosol)
   Genes: HMPREF0299_RS09580

2. FORMCOAL
   ATP + Coenzyme A + Formate => AMP + Formyl-CoA + Diphosphate  (cytosol)

3. Formyl coa hydrolase, EC 3.1.2.10
   Formyl-CoA + H2O => Coenzyme A + Formate + H+  (cytosol)
   Genes: HMPREF0299_RS06205

4. BMNMSHS
   Mycothiol (reduced) + Bimane => 2 H+ + Bimane conjugated mycothiol (mtb)  (cytosol)

5. Cys-1D-myo-inositol 2-deoxy-D-glucopyranoside synthase
   ATP + L-Cysteine + 1D-myo-inositol 2-deoxy-D-glucopyranoside => AMP + 2 H+ + Diphosphate + Cys-1D-myo-inositol 2-deoxy-D-glucopyranoside  (cytosol)
   Genes: mshC

6. MYCTR
   Nicotinamide adenine dinucleotide phosphate + 2 Mycothiol (reduced) <=> H+ + Nicotinamide adenine dinucleotide phosphate - reduced + Mycothiol (oxidized - dimer)  (cytosol)
   Genes: mtr

7. MYCTR2
   Oxidized glutathione + 2 Mycothiol (reduced) <=> 2 Reduced glutathione + Mycothiol (oxidized - dimer)  (cytosol)
   Genes: mtr

Subsystem: Redox Metabolism